superpathway of 5-aminoimidazole ribonucleotide biosynthesis in Bacteroides xylanisolvens
Subsystem of Generated by homology with MetaCyc database (JunGeng/Microbiota-D3), a genome-scale metabolic model of Bacteroides xylanisolvens. It holds 4 reactions and 4 genes.

- 5-phospho-beta-D-ribosylamine + ATP + glycine => N1-(5-phospho-beta-D-ribosyl)glycinamide + ADP + H+ + phosphate in the system. phosphoribosylaminemdashglycine ligase;phosphoribosylglycinamidine synthetase;phosphoribosylglycinamide ligase (EC 6.3.4.13), encoded by WP_049701516.1.
- N1-(5-phospho-beta-D-ribosyl)glycinamide + ATP + formate => N2-formyl-N1-(5-phospho-beta-D-ribosyl)glycinamide + ADP + H+ + phosphate in the system. phosphoribosylglycinamide formyltransferase, encoded by WP_055234794.1.
- N2-formyl-N1-(5-phospho-beta-D-ribosyl)glycinamide + ATP + L-glutamine + H2O => 2-(formamido)-N1-(5-phospho-beta-D-ribosyl)acetamidine + ADP + L-glutamate + H+ + phosphate in the system. phosphoribosylformylglycinamidine synthase;phosphoribosylformylglycinamide synthetase;phosphoribosylformylglycinamidine synthetase (EC 6.3.5.3), encoded by WP_118418171.1.
- 5-phospho-beta-D-ribosylamine + L-glutamate + diphosphate <=> L-glutamine + 5-phospho-alpha-D-ribose 1-diphosphate + H2O in the system. amidophosphoribosyltransferase;phosphoribosylpyrophosphate amidotransferase (EC 2.4.2.14), encoded by INE92_RS01090 [WP_004302052.1].

Genes: WP_049701516.1, WP_055234794.1, WP_118418171.1, INE92_RS01090